Result_E_coli_K12_iJO1366 (ankueken/SCC): Inorganic Ion Transport and Metabolism
Organism: Escherichia coli str. K-12 substr. MG1655
112 reactions and 82 genes.

1. silver transport out via proton antiport
   silver [cytosol] + H+ [extracellular space] → H+ [cytosol] + silver [extracellular space]
   Genes: cusC [b0572] and cusF [b0573] and cusB [b0574] and cusA [b0575]

2. aerobactin reductase
   2 Aerobactin + Flavin adenine dinucleotide reduced → 2 aerobactin minus Fe3 + Flavin adenine dinucleotide oxidized + 2 Fe2+ + 2 H+  (cytosol)

3. aerobactin secretion (to periplasm)
   aerobactin minus Fe3 [cytosol] + H+ [periplasm] → H+ [cytosol] + aerobactin minus Fe3 [periplasm]

4. iron (Fe+2) transport out via proton antiport (periplasm)
   Fe2+ [cytosol] + H+ [periplasm] → H+ [cytosol] + Fe2+ [periplasm]
   Genes: fieF [b3915]

5. iron (II) transport via ABC system (periplasm)
   ATP [cytosol] + H2O [cytosol] + Fe2+ [periplasm] → ADP [cytosol] + Fe2+ [cytosol] + H+ [cytosol] + Phosphate [cytosol]
   Genes: feoB [b3409]

6. iron (II) transport in via proton symport (periplasm)
   Fe2+ [periplasm] + H+ [periplasm] → Fe2+ [cytosol] + H+ [cytosol]
   Genes: mntH [b2392]

7. iron (+2) transport in via permease (no H+)
   Fe2+ [periplasm] → Fe2+ [cytosol]
   Genes: zupT [b3040]

8. ferroxidase, EC 1.16.3.1
   4 Fe2+ + 4 H+ + O2 → 4 Fe3+ + 2 H2O  (periplasm)
   Genes: cueO [b0123]

9. iron (III) transport via ABC system (periplasm to cytoplasm), EC 3.6.3.30
   ATP [cytosol] + H2O [cytosol] + Fe3+ [periplasm] → ADP [cytosol] + Fe3+ [cytosol] + H+ [cytosol] + Phosphate [cytosol]

10. aerobactin reductase
   2 Aerobactin + Reduced FMN → 2 aerobactin minus Fe3 + 2 Fe2+ + FMN + 2 H+  (cytosol)

11. aerobactin reductase
   2 Aerobactin + Reduced riboflavin → 2 aerobactin minus Fe3 + 2 Fe2+ + 2 H+ + Riboflavin  (cytosol)

12. aerobactin Fe-loading reaction (spontaneous)
   aerobactin minus Fe3 + Fe3+ → Aerobactin  (extracellular space)
   Genes: none (spontaneous)

13. calcium (Ca+2) transport out via proton antiport (periplasm)
   Calcium [cytosol] + H+ [periplasm] → H+ [cytosol] + Calcium [periplasm]
   Genes: chaA [b1216]

14. calcium / sodium antiporter (1:1)
   Calcium [cytosol] + Sodium [periplasm] ⇌ Sodium [cytosol] + Calcium [periplasm]
   Genes: yrbG [b3196]

15. chloride transport out via proton antiport (2:1) (periplasm)
   H+ [cytosol] + 2 Chloride [periplasm] → 2 Chloride [cytosol] + H+ [periplasm]
   Genes: clcA [b0155] or clcB [b1592]

16. coprogen(Fe(III)) reductase
   2 coprogen + Flavin adenine dinucleotide reduced → 2 coprogen unloaded (no Fe(III)) + Flavin adenine dinucleotide oxidized + 2 Fe2+ + 2 H+  (cytosol)

17. coprogen unloaded secretion
   coprogen unloaded (no Fe(III)) [cytosol] + H+ [periplasm] → H+ [cytosol] + coprogen unloaded (no Fe(III)) [periplasm]

18. coprogen unloaded secretion (extracellular)
   coprogen unloaded (no Fe(III)) [periplasm] + H+ [periplasm] → H+ [cytosol] + coprogen unloaded (no Fe(III)) [extracellular space]

19. coprogen Fe-loading reaction (spontaneaous)
   coprogen unloaded (no Fe(III)) + Fe3+ → coprogen  (extracellular space)
   Genes: none (spontaneous)

20. coprogen(Fe(III)) reductase
   2 coprogen + Reduced FMN → 2 coprogen unloaded (no Fe(III)) + 2 Fe2+ + FMN + 2 H+  (cytosol)

21. coprogen(Fe(III)) reductase
   2 coprogen + Reduced riboflavin → 2 coprogen unloaded (no Fe(III)) + 2 Fe2+ + 2 H+ + Riboflavin  (cytosol)

22. Copper (Cu +1) ABC transporter (periplasm), EC 3.6.3.54
   ATP [cytosol] + Cu+ [cytosol] + H2O [cytosol] → ADP [cytosol] + H+ [cytosol] + Phosphate [cytosol] + Cu+ [periplasm]
   Genes: copA [b0484]

23. Cuprous Oxidase (Cu+1), EC 1.16.3
   4 Cu+ + 4 H+ + O2 → 4 Cu2+ + 2 H2O  (periplasm)
   Genes: cueO [b0123]

24. copper transport in via permease (no H+)
   Cu2+ [periplasm] → Cu2+ [cytosol]
   Genes: zupT [b3040]

25. Copper (Cu+2) ABC transporter (periplasm), EC 3.6.3, 3.6.3.4
   ATP [cytosol] + Cu2+ [cytosol] + H2O [cytosol] → ADP [cytosol] + H+ [cytosol] + Phosphate [cytosol] + Cu2+ [periplasm]
   Genes: zntA [b3469]

26. Cyanide sulfurtransferase (periplasmic), EC 2.8.1.1
   Hydrogen cyanide + Thiosulfate → H+ + Sulfite + Thiocyanate  (periplasm)
   Genes: pspE [b1308]

27. FMNH2-dependent monooxygenase, EC 1.14.14.5
   Reduced FMN + Isethionic acid + O2 → FMN + Glycolaldehyde + H+ + H2O + Sulfite  (cytosol)
   Genes: ssuD [b0935]

28. FMNH2-dependent monooxygenase (methanesulfonate), EC 1.14.14.34, 1.14.14.5, 1.14.14.
   Reduced FMN + methanesulfonate + O2 → Formaldehyde + FMN + H+ + H2O + Sulfite  (cytosol)
   Genes: ssuD [b0935]

29. FMNH2-dependent monooxygenase (ethanesulfonate)
   ethanesulfonate + Reduced FMN + O2 → Acetaldehyde + FMN + H+ + H2O + Sulfite  (cytosol)
   Genes: ssuD [b0935]

30. FMNH2-dependent monooxygenase (butanesulfonate), EC 1.14.14.5
   butanesulfonate + Reduced FMN + O2 → Butanal + FMN + H+ + H2O + Sulfite  (cytosol)
   Genes: ssuD [b0935]

31. FMNH2-dependent monooxygenase (sulfoacetate)
   Reduced FMN + O2 + sulfoacetate → FMN + Glyoxylate + H+ + H2O + Sulfite  (cytosol)
   Genes: ssuD [b0935]

32. iron transport from ferric-dicitrate via ABC system (periplasm)
   ATP [cytosol] + H2O [cytosol] + Fe(III)dicitrate [periplasm] → ADP [cytosol] + 2 Citrate [cytosol] + Fe3+ [cytosol] + H+ [cytosol] + Phosphate [cytosol]
   Genes: fecB [b4290] and fecC [b4289] and fecD [b4288] and fecE [b4287]

33. ferric 2,3-dihydroxybenzoylserine transport via ABC system (periplasm)
   ATP [cytosol] + H2O [cytosol] + ferric 2,3-dihydroxybenzoylserine [periplasm] → ADP [cytosol] + ferric 2,3-dihydroxybenzoylserine [cytosol] + H+ [cytosol] + Phosphate [cytosol]
   Genes: fepB [b0592] and fepC [b0588] and fepD [b0590] and fepG [b0589]

34. release of Fe(III) from ferric 2,3-dihydroxybenzoylserine
   ferric 2,3-dihydroxybenzoylserine → 2,3-dihydroxybenzoylserine + Fe3+  (cytosol)

35. ferric-dicitrate transport via ABC system (periplasm)
   ATP [cytosol] + H2O [cytosol] + Fe(III)hydroxamate [periplasm] → ADP [cytosol] + Fe(III)hydroxamate [cytosol] + H+ [cytosol] + Phosphate [cytosol]
   Genes: fhuB [b0153] and fhuC [b0151] and fhuD [b0152]

36. Fe(III)hydroxamate reductase
   Flavin adenine dinucleotide reduced + 2 Fe(III)hydroxamate → Flavin adenine dinucleotide oxidized + 2 Fe2+ + 2 Fe(III)hydoxamate, unloaded + 2 H+  (cytosol)

37. Fe(III)hydroxamate unloaded secretion
   Fe(III)hydoxamate, unloaded [cytosol] + H+ [periplasm] → H+ [cytosol] + Fe(III)hydoxamate, unloaded [periplasm]

38. Fe(III)hydroxamate unloaded secretion (extracellular)
   Fe(III)hydoxamate, unloaded [periplasm] + H+ [periplasm] → H+ [cytosol] + Fe(III)hydoxamate, unloaded [extracellular space]

39. Fe(III) hydroxamate Fe-loading reaction (spontaneaous)
   Fe3+ + Fe(III)hydoxamate, unloaded → Fe(III)hydroxamate  (extracellular space)
   Genes: none (spontaneous)

40. Fe(III)hydroxamate reductase
   2 Fe(III)hydroxamate + Reduced FMN → 2 Fe2+ + 2 Fe(III)hydoxamate, unloaded + FMN + 2 H+  (cytosol)

41. Fe(III)hydroxamate reductase
   2 Fe(III)hydroxamate + Reduced riboflavin → 2 Fe2+ + 2 Fe(III)hydoxamate, unloaded + 2 H+ + Riboflavin  (cytosol)

42. ferrichrome transport via ABC system (periplasm), EC 3.6.3.34
   ATP [cytosol] + H2O [cytosol] + Ferrichrome [periplasm] → ADP [cytosol] + Ferrichrome [cytosol] + H+ [cytosol] + Phosphate [cytosol]
   Genes: fhuB [b0153] and fhuC [b0151] and fhuD [b0152]

43. Ferrichrome reductase
   Flavin adenine dinucleotide reduced + 2 Ferrichrome → Flavin adenine dinucleotide oxidized + 2 Fe2+ + 2 Ferrichrome minus Fe(III) + 2 H+  (cytosol)

44. ferrichrome (minus Fe) secretion (to periplasm)
   Ferrichrome minus Fe(III) [cytosol] + H+ [periplasm] → H+ [cytosol] + Ferrichrome minus Fe(III) [periplasm]

45. ferrichrome (minus Fe) secretion (to extracellular)
   Ferrichrome minus Fe(III) [periplasm] + H+ [periplasm] → H+ [cytosol] + Ferrichrome minus Fe(III) [extracellular space]

46. ferrichrome Fe(III)-loading reaction (spontaneous)
   Fe3+ + Ferrichrome minus Fe(III) → Ferrichrome  (extracellular space)
   Genes: none (spontaneous)

47. Ferrichrome reductase
   2 Ferrichrome + Reduced FMN → 2 Fe2+ + 2 Ferrichrome minus Fe(III) + FMN + 2 H+  (cytosol)

48. Ferrichrome reductase
   2 Ferrichrome + Reduced riboflavin → 2 Fe2+ + 2 Ferrichrome minus Fe(III) + 2 H+ + Riboflavin  (cytosol)

49. Fe-enterobactin transport via ABC system (periplasm), EC 3.6.3.34
   ATP [cytosol] + H2O [cytosol] + Fe-enterobactin [periplasm] → ADP [cytosol] + Fe-enterobactin [cytosol] + H+ [cytosol] + Phosphate [cytosol]
   Genes: fepB [b0592] and fepC [b0588] and fepD [b0590] and fepG [b0589]

50. Enterochelin Esterase (Fe containing)
   Fe-enterobactin + 3 H2O → 3 2,3-dihydroxybenzoylserine + Fe3+ + 3 H+  (cytosol)
   Genes: fes [b0585]

51. Fe-enterobactin reduction (Fe(III)-unloading)
   Flavin adenine dinucleotide reduced + 2 Fe-enterobactin → 2 Enterochelin + Flavin adenine dinucleotide oxidized + 2 Fe2+ + 2 H+  (cytosol)

52. Enterochelin Esterase, EC 3.1.1
   Enterochelin + 3 H2O → 3 2,3-dihydroxybenzoylserine + 3 H+  (cytosol)
   Genes: fes [b0585]

53. Fe-enterobactin reduction (Fe(III)-unloading)
   2 Fe-enterobactin + Reduced FMN → 2 Enterochelin + 2 Fe2+ + FMN + 2 H+  (cytosol)

54. Fe-enterobactin reduction (Fe(III)-unloading)
   2 Fe-enterobactin + Reduced riboflavin → 2 Enterochelin + 2 Fe2+ + 2 H+ + Riboflavin  (cytosol)

55. enterochelin transport (secretion periplasm)
   Enterochelin [periplasm] + H+ [periplasm] → H+ [cytosol] + Enterochelin [extracellular space]
   Genes: tolC [b3035]

56. enterobactin Fe(III) binding (spontaneous)
   Enterochelin + Fe3+ → Fe-enterobactin  (extracellular space)
   Genes: none (spontaneous)

57. ferroxamine transport via ABC system (periplasm)
   ATP [cytosol] + H2O [cytosol] + ferroxamine [periplasm] → ADP [cytosol] + ferroxamine [cytosol] + H+ [cytosol] + Phosphate [cytosol]
   Genes: fhuB [b0153] and fhuC [b0151] and fhuD [b0152]

58. ferroxamine reductase
   Flavin adenine dinucleotide reduced + 2 ferroxamine → Flavin adenine dinucleotide oxidized + 2 Fe2+ + 2 ferroxamine minus Fe(3) + 2 H+  (cytosol)
   Genes: fhuF [b4367]

59. ferroxamine (minus Fe3) secretion (to periplasm)
   ferroxamine minus Fe(3) [cytosol] + H+ [periplasm] → H+ [cytosol] + ferroxamine minus Fe(3) [periplasm]

60. ferroxamine (minus Fe3) secretion (to extracellular)
   ferroxamine minus Fe(3) [periplasm] + H+ [periplasm] → H+ [cytosol] + ferroxamine minus Fe(3) [extracellular space]

61. ferroxamine Fe3-loading reaction (spontaneous)
   Fe3+ + ferroxamine minus Fe(3) → ferroxamine  (extracellular space)
   Genes: none (spontaneous)

62. ferroxamine reductase
   2 ferroxamine + Reduced FMN → 2 Fe2+ + 2 ferroxamine minus Fe(3) + FMN + 2 H+  (cytosol)
   Genes: fhuF [b4367]

63. ferroxamine reductase
   2 ferroxamine + Reduced riboflavin → 2 Fe2+ + 2 ferroxamine minus Fe(3) + 2 H+ + Riboflavin  (cytosol)
   Genes: fhuF [b4367]

64. Hydrogen sulfide oxidation
   Hydrogen sulfide + 2 O2 → 2 H+ + Sulfate  (cytosol)

65. Mercury (Hg+2) ABC transporter (periplasm)
   ATP [cytosol] + H2O [cytosol] + Hg2+ [cytosol] → ADP [cytosol] + H+ [cytosol] + Phosphate [cytosol] + Hg2+ [periplasm]
   Genes: zntA [b3469]

66. mercury (Hg+2) transport out via proton antiport (periplasm)
   Hg2+ [cytosol] + H+ [periplasm] → H+ [cytosol] + Hg2+ [periplasm]
   Genes: fieF [b3915]

67. magnesium (Mg+2) transport in/out via proton antiport (periplasm)
   2 H+ [cytosol] + magnesium [periplasm] ⇌ magnesium [cytosol] + 2 H+ [periplasm]

68. magnesium (+2) transport in via diffusion
   magnesium [periplasm] → magnesium [cytosol]
   Genes: corA [b3816]

69. Magnesium (Mg+2) ABC transporter (ubtake, periplasm), EC 3.6.3.2
   ATP [cytosol] + H2O [cytosol] + magnesium [periplasm] → ADP [cytosol] + H+ [cytosol] + magnesium [cytosol] + Phosphate [cytosol]
   Genes: mgtA [b4242]

70. molybdate transport via ABC system (periplasm), EC 3.6.3.29
   ATP [cytosol] + H2O [cytosol] + Molybdate [periplasm] → ADP [cytosol] + H+ [cytosol] + Molybdate [cytosol] + Phosphate [cytosol]
   Genes: (modA [b0763] and modB [b0764] and modC [b0765]) or (cysA [b2422] and cysU [b2424] and cysW [b2423] and sbp [b3917]) or (cysA [b2422] and cysP [b2425] and cysU [b2424] and cysW [b2423])

71. nitrious oxide transport (diffusion)
   Nitrous oxide [periplasm] ⇌ Nitrous oxide [cytosol]
   Genes: none (spontaneous)

72. sodium proton antiporter (H:NA is 1.5) (periplasm)
   2 Sodium [cytosol] + 3 H+ [periplasm] → 3 H+ [cytosol] + 2 Sodium [periplasm]
   Genes: nhaB [b1186]

73. sodium proton antiporter (H:NA is 2) (periplasm)
   Sodium [cytosol] + 2 H+ [periplasm] → 2 H+ [cytosol] + Sodium [periplasm]
   Genes: nhaA [b0019]

74. sodium transport out via proton antiport (cytoplasm to periplasm)
   Sodium [cytosol] + H+ [periplasm] → H+ [cytosol] + Sodium [periplasm]
   Genes: mdfA [b0842] or chaA [b1216]

75. ammonia reversible transport (periplasm)
   Ammonium [periplasm] ⇌ Ammonium [cytosol]
   Genes: amtB [b0451] (can also be spontaneous)

76. NO transport (diffusion)
   Nitric oxide [periplasm] ⇌ Nitric oxide [cytosol]
   Genes: none (spontaneous)

77. o2 transport via diffusion (periplasm)
   O2 [periplasm] ⇌ O2 [cytosol]
   Genes: none (spontaneous)

78. phosphate reversible transport via symport (periplasm)
   H+ [periplasm] + Phosphate [periplasm] ⇌ H+ [cytosol] + Phosphate [cytosol]
   Genes: pitB [b2987] or pitA [b3493]

79. phosphate transport via ABC system (uptake, periplasm), EC 3.6.3.27
   ATP [cytosol] + H2O [cytosol] + Phosphate [periplasm] → ADP [cytosol] + H+ [cytosol] + 2 Phosphate [cytosol]
   Genes: pstA [b3726] and pstB [b3725] and pstC [b3727] and pstS [b3728]

80. selenate transport via proton symport (periplasm)
   2 H+ [periplasm] + Selenate [periplasm] → 2 H+ [cytosol] + Selenate [cytosol]
   Genes: cysA [b2422] and cysP [b2425] and cysU [b2424] and cysW [b2423]

81. selenate reductase
   Menaquinol 8 + Selenate → H2O + Menaquinone 8 + selenite  (cytosol)
   Genes: ynfE [b1587] and ynfF [b1588] and ynfG [b1589] and ynfH [b1590]

82. selenate glutathione reductase
   4 Reduced glutathione + 2 H+ + selenite → Selenodiglutathione + Oxidized glutathione + 3 H2O  (cytosol)

83. selenate glutathione reductase II
   Selenodiglutathione + H+ + Nicotinamide adenine dinucleotide phosphate - reduced → Glutathiolselenolate + Reduced glutathione + Nicotinamide adenine dinucleotide phosphate  (cytosol)

84. selenate glutathione reductase III
   Glutathiolselenolate + Nicotinamide adenine dinucleotide phosphate - reduced → Reduced glutathione + Nicotinamide adenine dinucleotide phosphate + Selenide  (cytosol)

85. arsenate reductase, EC 1.20.4.1
   arsenate + 2 Reduced glutathione → arsenite + Oxidized glutathione + H2O  (cytosol)
   Genes: arsC [b3503] and grxB [b1064]

86. selenite transport via proton symport (periplasm)
   H+ [periplasm] + selenite [periplasm] → H+ [cytosol] + selenite [cytosol]
   Genes: cysA [b2422] and cysP [b2425] and cysU [b2424] and cysW [b2423]

87. SO2 transport via diffusion (periplasm)
   sulfur dioxide [periplasm] ⇌ sulfur dioxide [cytosol]
   Genes: none (spontaneous)

88. sulfate transport in via proton symport (periplasm to cytoplasm)
   H+ [periplasm] + Sulfate [periplasm] → H+ [cytosol] + Sulfate [cytosol]
   Genes: dauA [b1206]

89. sulfate transport via ABC system (periplasm), EC 3.6.3.25
   ATP [cytosol] + H2O [cytosol] + Sulfate [periplasm] → ADP [cytosol] + H+ [cytosol] + Phosphate [cytosol] + Sulfate [cytosol]
   Genes: (cysA [b2422] and cysP [b2425] and cysU [b2424] and cysW [b2423]) or (modA [b0763] and modB [b0764] and modC [b0765]) or (cysA [b2422] and cysU [b2424] and cysW [b2423] and sbp [b3917])

90. thiosulfate transport via ABC system (periplasm), EC 3.6.3.25
   ATP [cytosol] + H2O [cytosol] + Thiosulfate [periplasm] → ADP [cytosol] + H+ [cytosol] + Phosphate [cytosol] + Thiosulfate [cytosol]
   Genes: (cysA [b2422] and cysP [b2425] and cysU [b2424] and cysW [b2423]) or (cysA [b2422] and cysU [b2424] and cysW [b2423] and sbp [b3917])

91. tungstate transport via ABC system (periplasm), EC 3.6.3.55
   ATP [cytosol] + H2O [cytosol] + tungstate [periplasm] → ADP [cytosol] + H+ [cytosol] + Phosphate [cytosol] + tungstate [cytosol]
   Genes: modA [b0763] and modB [b0764] and modC [b0765]

92. Cadmium (Cd+2) ABC transporter (periplasm), EC 3.6.3.3, 3.6.3.46
   ATP [cytosol] + Cadmium [cytosol] + H2O [cytosol] → ADP [cytosol] + H+ [cytosol] + Phosphate [cytosol] + Cadmium [periplasm]
   Genes: zntA [b3469]

93. cadmium (+2) transport in via permease (no H+)
   Cadmium [periplasm] → Cadmium [cytosol]
   Genes: zupT [b3040]

94. cadmium (Cd+2) transport out via proton antiport (periplasm)
   Cadmium [cytosol] + H+ [periplasm] → H+ [cytosol] + Cadmium [periplasm]
   Genes: fieF [b3915] or zitB [b0752]

95. Cobalt (Co+2) ABC transporter (periplasm)
   ATP [cytosol] + Co2+ [cytosol] + H2O [cytosol] → ADP [cytosol] + H+ [cytosol] + Phosphate [cytosol] + Co2+ [periplasm]
   Genes: zntA [b3469]

96. cobalt transport in via permease (no H+)
   Co2+ [periplasm] → Co2+ [cytosol]
   Genes: zupT [b3040] or corA [b3816]

97. cobalt (Co+2) transport out via proton antiport (periplasm)
   Co2+ [cytosol] + H+ [periplasm] → H+ [cytosol] + Co2+ [periplasm]
   Genes: zitB [b0752] or fieF [b3915]

98. Potassium ABC transporter (periplasm), EC 3.6.3.10, 3.6.3.12
   ATP [cytosol] + H2O [cytosol] + potassium [periplasm] → ADP [cytosol] + H+ [cytosol] + potassium [cytosol] + Phosphate [cytosol]
   Genes: (kdpA [b0698] and kdpB [b0697] and kdpC [b0696]) or (kdpA [b0698] and kdpB [b0697] and kdpC [b0696] and kdpF [b4513])

99. potassium transport out via proton antiport (periplasm)
   potassium [cytosol] + H+ [periplasm] → H+ [cytosol] + potassium [periplasm]
   Genes: chaA [b1216] or mdfA [b0842] or kefB [b3350] or kefC [b0047]

100. potassium transport in via proton symport (periplasm)
   H+ [periplasm] + potassium [periplasm] → H+ [cytosol] + potassium [cytosol]
   Genes: (sapD [b1291] and trkA [b3290] and trkH [b3849]) or kch [b1250] or (sapD [b1291] and trkA [b3290] and trkG [b1363]) or kup [b3747]

101. manganese (Mn+2) transport out via proton antiport (periplasm)
   Mn2+ [cytosol] + H+ [periplasm] → H+ [cytosol] + Mn2+ [periplasm]
   Genes: fieF [b3915] or zitB [b0752]

102. manganese transport in via permease (no H+)
   Mn2+ [periplasm] → Mn2+ [cytosol]
   Genes: zupT [b3040]

103. Nickle (Ni+2) ABC transporter (periplasm), EC 3.6.3.24
   ATP [cytosol] + H2O [cytosol] + nickel [cytosol] → ADP [cytosol] + H+ [cytosol] + Phosphate [cytosol] + nickel [periplasm]
   Genes: zntA [b3469]

104. nickel (+2) transport in via permease (no H+)
   nickel [periplasm] → nickel [cytosol]
   Genes: corA [b3816]

105. nickle (Ni+2) transport out via proton antiport (periplasm)
   nickel [cytosol] + H+ [periplasm] → H+ [cytosol] + nickel [periplasm]
   Genes: fieF [b3915] or zitB [b0752]

106. nickel transport via ABC system (uptake, periplasm), EC 3.6.3.24
   ATP [cytosol] + H2O [cytosol] + nickel [periplasm] → ADP [cytosol] + H+ [cytosol] + nickel [cytosol] + Phosphate [cytosol]
   Genes: (nikA [b3476] and nikB [b3477] and nikC [b3478] and nikD [b3479] and nikE [b3480]) or mgtA [b4242]

107. nitrite transport in via proton symport, reversible (periplasm)
   H+ [periplasm] + Nitrite [periplasm] ⇌ H+ [cytosol] + Nitrite [cytosol]
   Genes: nirC [b3367] or narK [b1223]

108. nitrate transport in via nitrite antiport (periplasm)
   Nitrite [cytosol] + Nitrate [periplasm] → Nitrate [cytosol] + Nitrite [periplasm]
   Genes: narK [b1223] or narU [b1469]

109. Zinc (Zn+2) ABC transporter, efflux (periplasm), EC 3.6.3.5
   ATP [cytosol] + H2O [cytosol] + Zinc [cytosol] → ADP [cytosol] + H+ [cytosol] + Phosphate [cytosol] + Zinc [periplasm]
   Genes: zntA [b3469]

110. zinc transport in via permease (no H+)
   Zinc [periplasm] → Zinc [cytosol]
   Genes: zupT [b3040]

111. zinc (Zn+2) transport out via proton antiport (periplasm)
   Zinc [cytosol] + H+ [periplasm] → H+ [cytosol] + Zinc [periplasm]
   Genes: fieF [b3915] or zitB [b0752]

112. zinc (Zn+2) transport via ABC system (periplasm), EC 3.6.3.5
   ATP [cytosol] + H2O [cytosol] + Zinc [periplasm] → ADP [cytosol] + H+ [cytosol] + Phosphate [cytosol] + Zinc [cytosol]
   Genes: znuA [b1857] and znuB [b1859] and znuC [b1858]

Genes: cusC, cusF, cusB, cusA, arsC, grxB, chaA, yrbG, zntA, fieF, zitB, zupT, clcA, clcB, corA, cueO, copA, pspE, fes, ssuD, feoB, mntH, fecB, fecC, fecD, fecE, fepB, fepC, fepD, fepG, fhuB, fhuC, fhuD, tolC, fhuF, kdpA, kdpB, kdpC, kdpF, sapD, trkA, trkH, kch, trkG, kup, mdfA, kefB, kefC, mgtA, modA, modB, modC, cysA, cysU, cysW, sbp, cysP, nhaB, nhaA, amtB, nikA, nikB, nikC, nikD, nikE, nirC, narK, narU, pitB, pitA, pstA, pstB, pstC, pstS, ynfE, ynfF, ynfG, ynfH, dauA, znuA, znuB, znuC